De Novo Triacylglycerol Biosynthesis TG(8:0/8:0/19:0) (SMP0108536, PW109578)

Organism: Bos taurus
Category: Metabolic

Description
A triglyceride (TG, triacylglycerol, TAG, or triacylglyceride) is an ester derived from glycerol and three fatty acids. Triglycerides are the main constituents of body fat in humans and other animals, as well as vegetable fat. They are also present in the blood to enable the bidirectional transference of adipose fat and blood glucose from the liver, and are a major component of human skin oils (Wikipedia). De novo biosynthesis of triglycerides is also known as the phosphatidic acid pathway, and it is mainly associated with the liver and adipose tissue. All membrane-localized enzymes are coloured dark green in the image. First, dihydroxyacetone phosphate (or glycerone phosphate) from glycolysis is used by the cytosolic enzyme glycerol-3-phosphate dehydrogenase [NAD(+)] to synthesize sn-glycerol 3-phosphate. Second, the mitochondrial outer membrane enzyme glycerol-3-phosphate acyltransferase esterifies an acyl-group to the sn-1 position of sn-glycerol 3-phosphate to form 1-acyl-sn-glycerol 3-phosphate (lysophosphatidic acid or LPA). The next three steps are localized to the endoplasmic reticulum membrane. The enzyme 1-acyl-sn-glycerol-3-phosphate acyltransferase converts LPA into phosphatidic acid (1,2-diacyl-sn-glycerol 3-phosphate) by esterifying an acyl-group to the sn-2 position of the glycerol backbone. Next, magnesium-dependent phosphatidate phosphatase catalyzes the conversion of phosphatidic acid into diacylglycerol. Last, the enzyme diacylglycerol O-acyltransferase synthesizes triacylglycerol from diacylglycerol and a fatty acyl-CoA.

Proteins
Glycerol-3-phosphate dehydrogenase [NAD(+)], cytoplasmic (GPD1, Q5EA88); Dihydroxyacetone phosphate acyltransferase (GNPAT, A4IF87); Lipin 1 (LPIN1, E1BPE8); Diacylglycerol O-acyltransferase 1 (DGAT1, Q8MK44); 1-acyl-sn-glycerol-3-phosphate acyltransferase alpha (AGPAT1, Q95JH2)

Metabolites
Coenzyme A; DG(8:0/8:0/0:0); Dihydroxyacetone phosphate; Glycerol 3-phosphate; Hydrogen Ion; LPA(8:0/0:0); NAD; NADH; Nonadecanoyl-CoA; Octanoyl-CoA; PA(8:0/8:0); Phosphate; TG(8:0/8:0/19:0); Water

Reactions
1. NADH + Dihydroxyacetone phosphate + Hydrogen Ion => NAD + Glycerol 3-phosphate; enzyme: Glycerol-3-phosphate dehydrogenase [NAD(+)], cytoplasmic (GPD1)
2. Octanoyl-CoA + Glycerol 3-phosphate => Coenzyme A + LPA(8:0/0:0); enzyme: Dihydroxyacetone phosphate acyltransferase (GNPAT)
3. Transport: LPA(8:0/0:0) [Mitochondrial Outer Membrane] => LPA(8:0/0:0) [Endoplasmic Reticulum Membrane]
4. LPA(8:0/0:0) + Octanoyl-CoA => Coenzyme A + PA(8:0/8:0); enzyme: 1-acyl-sn-glycerol-3-phosphate acyltransferase alpha (AGPAT1)
5. PA(8:0/8:0) + Water => DG(8:0/8:0/0:0) + Phosphate; enzyme: Lipin 1 (LPIN1)
6. Nonadecanoyl-CoA + DG(8:0/8:0/0:0) => Coenzyme A + TG(8:0/8:0/19:0); enzyme: Diacylglycerol O-acyltransferase 1 (DGAT1)

Linked pathways
Glycolysis via Dihydroxyacetone phosphate